# Phosphatidylcholine Biosynthesis PC(24:1(15Z)/22:5(4Z,7Z,10Z,13Z,16Z)) (SMP0166823, PW168492)

Organism: Rattus norvegicus
Category: Metabolite Pathway / Metabolic
Propagated by homology from PW015922

## Reactions among these elements
1. Ethanolamine + Adenosine triphosphate => O-Phosphoethanolamine + Adenosine diphosphate + Hydrogen Ion; enzyme: Choline/ethanolamine kinase (Chka)
2. Cytidine triphosphate + O-Phosphoethanolamine => Pyrophosphate + CDP-ethanolamine; enzyme: Ethanolamine-phosphate cytidylyltransferase (Pcyt2)
3. CDP-ethanolamine + DG(24:1(15Z)/22:5(4Z,7Z,10Z,13Z,16Z)/0:0) => Cytidine monophosphate + PE(24:1(15Z)/22:5(4Z,7Z,10Z,13Z,16Z)); enzyme: Choline/ethanolaminephosphotransferase
4. S-Adenosylmethionine + PE(24:1(15Z)/22:5(4Z,7Z,10Z,13Z,16Z)) => S-Adenosylhomocysteine + PE-NMe(24:1(15Z)/22:5(4Z,7Z,10Z,13Z,16Z)); enzyme: Phosphatidylethanolamine N-methyltransferase
5. PE-NMe(24:1(15Z)/22:5(4Z,7Z,10Z,13Z,16Z)) + S-Adenosylmethionine => PE-NMe2(24:1(15Z)/22:5(4Z,7Z,10Z,13Z,16Z)) + S-Adenosylhomocysteine; enzyme: Phosphatidylethanolamine N-methyltransferase
6. S-Adenosylmethionine + PE-NMe2(24:1(15Z)/22:5(4Z,7Z,10Z,13Z,16Z)) => S-Adenosylhomocysteine + PC(24:1(15Z)/22:5(4Z,7Z,10Z,13Z,16Z)); enzyme: Phosphatidylethanolamine N-methyltransferase
7. Choline + Adenosine triphosphate => Phosphorylcholine + Adenosine diphosphate; enzyme: Choline/ethanolamine kinase (Chka)
8. Phosphorylcholine + Cytidine triphosphate + Hydrogen Ion => CDP-Choline + Pyrophosphate; enzyme: Choline-phosphate cytidylyltransferase (Pcyt1a)
9. CDP-Choline + DG(24:1(15Z)/22:5(4Z,7Z,10Z,13Z,16Z)/0:0) => Cytidine monophosphate + Hydrogen Ion + PC(24:1(15Z)/22:5(4Z,7Z,10Z,13Z,16Z)); enzyme: Choline/ethanolaminephosphotransferase
10. Phosphorylcholine => CDP-Choline; enzyme: Choline-phosphate cytidylyltransferase A (Pcyt2)
11. PS(24:1(15Z)/22:5(4Z,7Z,10Z,13Z,16Z)) => PE(24:1(15Z)/22:5(4Z,7Z,10Z,13Z,16Z)) + Carbon dioxide; enzyme: Phosphatidylserine decarboxylase

## Proteins
Ethanolamine-phosphate cytidylyltransferase (Pcyt2, Q6AZ30); Ethanolamine-phosphate cytidylyltransferase (Pcyt2, O88637); Phosphatidylethanolamine N-methyltransferase (Pemt, Q08388); Phosphatidylethanolamine N-methyltransferase (Pemt, Q5BK89); Choline-phosphate cytidylyltransferase; Choline/ethanolamine kinase; Choline/EthanolaminePhosphoTransferase

## Genes in the diagram
Pcyt1b, Etnk2, Selenoi, Pisd

## Metabolites
Adenosine diphosphate; Adenosine triphosphate; Carbon dioxide; CDP-Choline; CDP-ethanolamine; Choline; Cytidine monophosphate; Cytidine triphosphate; DG(24:1(15Z)/22:5(4Z,7Z,10Z,13Z,16Z)/0:0); Ethanolamine; Hydrogen Ion; O-Phosphoethanolamine; PC(24:1(15Z)/22:5(4Z,7Z,10Z,13Z,16Z)); PE(24:1(15Z)/22:5(4Z,7Z,10Z,13Z,16Z)); PE-NMe(24:1(15Z)/22:5(4Z,7Z,10Z,13Z,16Z)); PE-NMe2(24:1(15Z)/22:5(4Z,7Z,10Z,13Z,16Z)); Phosphorylcholine; PS(24:1(15Z)/22:5(4Z,7Z,10Z,13Z,16Z)); Pyrophosphate; S-Adenosylhomocysteine; S-Adenosylmethionine

## Summary
Phosphatidylcholines (PC) are a class of phospholipids that incorporate a phosphocholine headgroup into a diacylglycerol backbone. They are the most abundant phospholipid in eukaryotic cell membranes and has both structural and signalling roles. In eukaryotes, there exist two phosphatidylcholine biosynthesis pathways: the Kennedy pathway and the methylation pathway. The Kennedy pathway begins with the direct phosphorylation of free choline into phosphocholine followed by conversion into CDP-choline and subsequently phosphatidylcholine. It is the major synthesis route in animals. The methylation pathway involves the 3 successive methylations of phosphatidylethanolamine to form phosphatidylcholine. The first reaction of the Kennedy pathway involves the cytosol-localized enzyme choline/ethanolamine kinase catalyzing the conversion of choline into phosphocholine. Second, choline-phosphate cytidylyltransferase, localized to the endoplasmic reticulum membrane, catalyzes the conversion of phosphocholine to CDP-choline. Last, choline/ethanolaminephosphotransferase catalyzes phosphatidylcholine biosynthesis from CDP-choline. It requires either magnesium or manganese ions as cofactors. A parallel Kennedy pathway forms phosphatidylethanolamine from ethanolamine - the only difference being a different enzyme, ethanolamine-phosphate cytidylyltransferase, catalyzing the second step. Phosphatidylethanolamine is also synthesized from phosphatidylserine in the mitochondrial membrane by phosphatidylserine decarboxylase. Phosphatidylethanolamine funnels into the methylation pathway in which phosphatidylethanolamine N-methyltransferase (PEMT) then catalyzes three sequential N-methylation steps to convert phosphatidylethanolamine to phosphatidylcholine. PEMT uses S-adenosyl-L-methionine as a methyl donor.

## References
PMID 10493918, PMID 15489334, PMID 22673903, PMID 15057822, PMID 15632090